Pathway: Sulfur cycle - Pyricularia grisea
KEGG pathway pgri01320
Organism: Pyricularia grisea (Eukaryotes > Fungi > Ascomycetes > Sordariomycetes)
The steps and any description are KEGG's general ones. This genome's genes are matched to them by orthology.
Class: Pathway map

Assimilatory sulfate reduction, sulfate => H2S (module M00176, complete in this genome):
Step 1: Sulfate => Adenylyl sulfate. ATP + Sulfate <=> Diphosphate + Adenylyl sulfate (R00529, EC 2.7.7.4). Catalysed by sulfate adenylyltransferase: PgNI_10780.
Step 2: Adenylyl sulfate => 3'-Phosphoadenylyl sulfate. ATP + Adenylyl sulfate <=> ADP + 3'-Phosphoadenylyl sulfate (R00509, EC 2.7.1.25). Catalysed by adenylylsulfate kinase: PgNI_09896.
Step 3: 3'-Phosphoadenylyl sulfate => Sulfite. Thioredoxin + 3'-Phosphoadenylyl sulfate <=> Thioredoxin disulfide + Sulfite + Adenosine 3',5'-bisphosphate (R02021, EC 1.8.4.8). Catalysed by phosphoadenosine phosphosulfate reductase: PgNI_00335.
Step 4: Sulfite => Hydrogen sulfide. Hydrogen sulfide + 3 NADP+ + 3 H2O <=> Sulfite + 3 NADPH + 3 H+ (R00858, EC 1.8.1.2). Catalysed by sulfite reductase (NADPH) flavoprotein alpha-component: PgNI_08336; sulfite reductase (NADPH) hemoprotein beta-component: PgNI_06745.

Further reactions:
  Hydrogen sulfide => L-Cysteine. O-Acetyl-L-serine + Hydrogen sulfide <=> L-Cysteine + Acetate (R00897, EC 2.5.1.47). Catalysed by cysteine synthase: PgNI_00397, PgNI_00877; O-acetylhomoserine/O-acetylserine sulfhydrylase: PgNI_07609.

Modules complete in this genome:
  Assimilatory sulfate reduction, sulfate => H2S (M00176)
